# Cardiolipin Biosynthesis CL(18:2(9Z,12Z)/20:4(8Z,11Z,14Z,17Z)/20:5(5Z,8Z,11Z,14Z,17Z)/20:5(5Z,8Z,11Z,14Z,17Z)) (SMP0085415, PW086433)

Organism: Caenorhabditis elegans
Category: Metabolite Pathway / Metabolic

## Summary
Cardiolipin (CL) is an important component of the inner mitochondrial membrane where it constitutes about 20% of the total lipid composition. It is essential for the optimal function of numerous enzymes that are involved in mitochondrial energy metabolism (Wikipedia). Cardiolipin biosynthesis occurs mainly in the mitochondria, but there also exists an alternative synthesis route for CDP-diacylglycerol that takes place in the endoplasmic reticulum. This second route may supplement this pathway. All membrane-localized enzymes are coloured dark green in the image. First, dihydroxyacetone phosphate (or glycerone phosphate) from glycolysis is used by the cytosolic enzyme glycerol-3-phosphate dehydrogenase [NAD(+)] to synthesize sn-glycerol 3-phosphate. Second, the mitochondrial outer membrane enzyme glycerol-3-phosphate acyltransferase esterifies an acyl-group to the sn-1 position of sn-glycerol 3-phosphate to form 1-acyl-sn-glycerol 3-phosphate (lysophosphatidic acid or LPA). Third, the enzyme 1-acyl-sn-glycerol-3-phosphate acyltransferase converts LPA into phosphatidic acid (PA or 1,2-diacyl-sn-glycerol 3-phosphate) by esterifying an acyl-group to the sn-2 position of the glycerol backbone. PA is then transferred to the inner mitochondrial membrane to continue cardiolipin synthesis. Fourth, magnesium-dependent phosphatidate cytidylyltransferase catalyzes the conversion of PA into CDP-diacylglycerol. Fifth, CDP-diacylglycerol--glycerol-3-phosphate 3-phosphatidyltransferase synthesizes phosphatidylglycerophosphate (PGP). Sixth, phosphatidylglycerophosphatase and protein-tyrosine phosphatase dephosphorylates PGP to form phosphatidylglycerol (PG). Last, cardiolipin synthase catalyzes the synthesis of cardiolipin by transferring a phosphatidyl group from a second CDP-diacylglycerol to PG.

## Reactions
1. NADH + Dihydroxyacetone phosphate + Hydrogen Ion => NAD + Glycerol 3-phosphate; catalysed by Glycerol-3-phosphate dehydrogenase [NAD(+)], cytoplasmic (gpdh-2)
2. Linoleoyl-CoA + Glycerol 3-phosphate => Coenzyme A + LPA(18:2(9Z,12Z)/0:0); catalysed by Probable glycerol-3-phosphate acyltransferase, mitochondrial (acl-6)
3. LPA(18:2(9Z,12Z)/0:0) + Eicosatetraenoyl-CoA => Coenzyme A + PA(18:2(9Z,12Z)/20:4(8Z,11Z,14Z,17Z)); catalysed by Putative 1-acyl-sn-glycerol-3-phosphate acyltransferase acl-1 (acl-1)
4. Transport: PA(18:2(9Z,12Z)/20:4(8Z,11Z,14Z,17Z)) [Mitochondrial Outer Membrane] => PA(18:2(9Z,12Z)/20:4(8Z,11Z,14Z,17Z)) [Mitochondrial Inner Membrane]
5. Cytidine triphosphate + PA(18:2(9Z,12Z)/20:4(8Z,11Z,14Z,17Z)) => CDP-DG(18:2(9Z,12Z)/20:4(8Z,11Z,14Z,17Z)) + Pyrophosphate; catalysed by Phosphatidate cytidylyltransferase (cdgs-1); EC 2.7.7.41
6. CDP-DG(18:2(9Z,12Z)/20:4(8Z,11Z,14Z,17Z)) + Glycerol 3-phosphate => Cytidine monophosphate + PGP(18:2(9Z,12Z)/20:4(8Z,11Z,14Z,17Z)); catalysed by CDP-diacylglycerol--glycerol-3-phosphate 3-phosphatidyltransferase (pgs-1); EC 2.7.8.5
7. Water + PGP(18:2(9Z,12Z)/20:4(8Z,11Z,14Z,17Z)) => PG(18:2(9Z,12Z)/20:4(8Z,11Z,14Z,17Z)) + Phosphate; catalysed by Uncharacterized protein (F13D11.3)
8. PG(18:2(9Z,12Z)/20:4(8Z,11Z,14Z,17Z)) + CDP-DG(20:5(5Z,8Z,11Z,14Z,17Z)/20:5(5Z,8Z,11Z,14Z,17Z)) => Cytidine monophosphate + CL(18:2(9Z,12Z)/20:4(8Z,11Z,14Z,17Z)/20:5(5Z,8Z,11Z,14Z,17Z)/20:5(5Z,8Z,11Z,14Z,17Z)); catalysed by Probable cardiolipin synthase (CMP-forming) (crls-1)

## Linked pathways
Glycolysis via Dihydroxyacetone phosphate

## Proteins
Probable glycerol-3-phosphate dehydrogenase 2 (gpdh-2, P34517); Probable cardiolipin synthase (CMP-forming) (crls-1, O01916); Uncharacterized protein (F13D11.3, Q19388); CDP-diacylglycerol--glycerol-3-phosphate 3-phosphatidyltransferase (pgs-1, Q9BL79); Phosphatidate cytidylyltransferase (cdgs-1, P53439); Putative 1-acyl-sn-glycerol-3-phosphate acyltransferase acl-1 (acl-1, Q93841); Probable glycerol-3-phosphate acyltransferase, mitochondrial (acl-6, Q22949)

## Metabolites
CDP-DG(18:2(9Z,12Z)/20:4(8Z,11Z,14Z,17Z)); CDP-DG(20:5(5Z,8Z,11Z,14Z,17Z)/20:5(5Z,8Z,11Z,14Z,17Z)); CL(18:2(9Z,12Z)/20:4(8Z,11Z,14Z,17Z)/20:5(5Z,8Z,11Z,14Z,17Z)/20:5(5Z,8Z,11Z,14Z,17Z)); Coenzyme A; Cytidine monophosphate; Cytidine triphosphate; Dihydroxyacetone phosphate; Eicosatetraenoyl-CoA; Glycerol 3-phosphate; Hydrogen Ion; LPA(18:2(9Z,12Z)/0:0); Linoleoyl-CoA; NAD; NADH; PA(18:2(9Z,12Z)/20:4(8Z,11Z,14Z,17Z)); PG(18:2(9Z,12Z)/20:4(8Z,11Z,14Z,17Z)); PGP(18:2(9Z,12Z)/20:4(8Z,11Z,14Z,17Z)); Phosphate; Pyrophosphate; Water

## References
PMID 22409430, PMID 28978773, PMID 26121959, PMID 7906398, PMID 9851916, PMID 24449268